# Lysine degradation - Chlamydia trachomatis L1/440/LN
KEGG pathway ctll00310
Organism: Chlamydia trachomatis L1/440/LN (Prokaryotes > Bacteria > Chlamydiota > Chlamydia)
Genes are placed on KEGG's reference pathway by orthology. The organism may not use every step.
Class: Metabolism > Amino acid metabolism

Reactions:
  [Dihydrolipoyllysine-residue succinyltransferase] S-glutaryldihydrolipoyllysine => Glutaryl-CoA. Glutaryl-CoA + Enzyme N6-(dihydrolipoyl)lysine <=> CoA + [Dihydrolipoyllysine-residue succinyltransferase] S-glutaryldihydrolipoyllysine (R02571, EC 2.3.1.61). Catalysed by 2-oxoglutarate dehydrogenase E2 component (dihydrolipoamide succinyltransferase): L1440_00057, L1440_00417.
  Enzyme N6-(dihydrolipoyl)lysine => Enzyme N6-(lipoyl)lysine. Enzyme N6-(dihydrolipoyl)lysine + NAD+ <=> Enzyme N6-(lipoyl)lysine + NADH + H+ (R07618, EC 1.8.1.4). Catalysed by dihydrolipoyl dehydrogenase: L1440_00588.
